A KEGG organism pathway
Organism: Serratia surfactantfaciens (Prokaryotes > Bacteria > Enterobacteria > Serratia)
Derived from the reference map by orthology, which does not show that the pathway is active here.
Only part of this genome's gene assignments is listed here. (part 4 of 6)

Further reactions:
* Acetaldehyde <=> Acetyl-CoA. Acetaldehyde + CoA + NAD+ <=> Acetyl-CoA + NADH + H+ (R00228, EC 1.2.1.10). Catalysed by acetaldehyde dehydrogenase / alcohol dehydrogenase: ATE40_010200.
* 2-Hydroxy-5-methyl-cis,cis-muconate <=> 2-Oxo-5-methyl-cis-muconate (R05389, EC 5.3.2.6). Catalysed by 4-oxalocrotonate tautomerase: ATE40_006845, ATE40_018565.
* 3-Oxo-OPC8-CoA <=> OPC6-CoA. OPC6-CoA + Acetyl-CoA <=> CoA + 3-Oxo-OPC8-CoA (R07891, EC 2.3.1.16). Catalysed by acetyl-CoA acyltransferase: ATE40_014055, fadA.
* 3-Oxo-OPC6-CoA <=> OPC4-CoA. OPC4-CoA + Acetyl-CoA <=> CoA + 3-Oxo-OPC6-CoA (R07895, EC 2.3.1.16). Catalysed by acetyl-CoA acyltransferase: ATE40_014055, fadA.
* 3-Oxo-OPC4-CoA <=> (+)-7-Isojasmonic acid CoA. (+)-7-Isojasmonic acid CoA + Acetyl-CoA <=> CoA + 3-Oxo-OPC4-CoA (R07899, EC 2.3.1.16). Catalysed by acetyl-CoA acyltransferase: ATE40_014055, fadA.
* 2-Oxoglutarate <=> L-Glutamate. L-Glutamate + NADP+ + H2O <=> 2-Oxoglutarate + Ammonia + NADPH + H+ (R00248, EC 1.4.1.13, 1.4.1.3, 1.4.1.4). Catalysed by glutamate dehydrogenase (NAD(P)+): ATE40_009025; glutamate dehydrogenase (NADP+): ATE40_019875; glutamate synthase (NADPH) large chain: ATE40_018070; glutamate synthase (NADPH) small chain: ATE40_018075.
* D-Erythrose 4-phosphate + Glycerone phosphate <=> Sedoheptulose 1,7-bisphosphate. Sedoheptulose 1,7-bisphosphate <=> Glycerone phosphate + D-Erythrose 4-phosphate (R01829, EC 4.1.2.13). Catalysed by fructose-bisphosphate aldolase, class II: ATE40_016950; fructose-bisphosphate aldolase, class I: ATE40_014995.
* 5'-Methylthioadenosine <=> 5-Methylthio-D-ribose. 5'-Methylthioadenosine + H2O <=> Adenine + 5-Methylthio-D-ribose (R01401, EC 3.2.2.9). Catalysed by adenosylhomocysteine nucleosidase: ATE40_000495.
* 2,3-Diketo-5-methylthiopentyl-1-phosphate <=> 1,2-Dihydroxy-5-(methylthio)pent-1-en-3-one. 2,3-Diketo-5-methylthiopentyl-1-phosphate + H2O <=> 1,2-Dihydroxy-5-(methylthio)pent-1-en-3-one + Orthophosphate (R07395, EC 3.1.3.77). Catalysed by enolase-phosphatase E1: ATE40_001040.
* 4-Methylthio-2-oxobutanoic acid <=> L-Methionine. 4-Methylthio-2-oxobutanoic acid + L-Glutamate <=> L-Methionine + 2-Oxoglutarate (R07396, EC 2.6.1.57). Catalysed by aromatic-amino-acid transaminase: ATE40_012070, ATE40_018625.
* Uroporphyrinogen III <=> Precorrin 2. 2 S-Adenosyl-L-methionine + Uroporphyrinogen III <=> 2 S-Adenosyl-L-homocysteine + Precorrin 2 (R03194, EC 2.1.1.107). Catalysed by uroporphyrin-III C-methyltransferase: ATE40_021625.
* 5-Phospho-alpha-D-ribose 1-diphosphate + L-Glutamine <=> 5-Phosphoribosylamine. 5-Phosphoribosylamine + Diphosphate + L-Glutamate <=> L-Glutamine + 5-Phospho-alpha-D-ribose 1-diphosphate + H2O (R01072, EC 2.4.2.14). Catalysed by amidophosphoribosyltransferase: ATE40_013840.
* 1-(5-Phospho-D-ribosyl)-5-amino-4-imidazolecarboxylate <=> 1-(5'-Phosphoribosyl)-5-amino-4-(N-succinocarboxamide)-imidazole. ATP + 1-(5-Phospho-D-ribosyl)-5-amino-4-imidazolecarboxylate + L-Aspartate <=> ADP + Orthophosphate + 1-(5'-Phosphoribosyl)-5-amino-4-(N-succinocarboxamide)-imidazole (R04591, EC 6.3.2.6). Catalysed by phosphoribosylaminoimidazole-succinocarboxamide synthase: ATE40_014735.
* 1-(5'-Phosphoribosyl)-5-amino-4-(N-succinocarboxamide)-imidazole <=> 1-(5'-Phosphoribosyl)-5-amino-4-imidazolecarboxamide. 1-(5'-Phosphoribosyl)-5-amino-4-(N-succinocarboxamide)-imidazole <=> Fumarate + 1-(5'-Phosphoribosyl)-5-amino-4-imidazolecarboxamide (R04559, EC 4.3.2.2). Catalysed by adenylosuccinate lyase: ATE40_006775.
* Isopentenyl diphosphate <=> Dimethylallyl diphosphate (R01123, EC 5.3.3.2). Catalysed by isopentenyl-diphosphate Delta-isomerase: ATE40_023445.
* 5-Oxopentanoate <=> Glutarate. 5-Oxopentanoate + NAD+ + H2O <=> Glutarate + NADH + H+ (R02401, EC 1.2.1.20). Catalysed by succinate-semialdehyde dehydrogenase / glutarate-semialdehyde dehydrogenase: ATE40_009300, gabD.
* Chorismate <=> Isochorismate (R01717, EC 5.4.4.2). Catalysed by isochorismate synthase: ATE40_022320.
* Isochorismate <=> 2-Succinyl-5-enolpyruvyl-6-hydroxy-3-cyclohexene-1-carboxylate. Isochorismate + 2-Oxoglutarate <=> 2-Succinyl-5-enolpyruvyl-6-hydroxy-3-cyclohexene-1-carboxylate + CO2 (R08165, EC 2.2.1.9). Catalysed by 2-succinyl-5-enolpyruvyl-6-hydroxy-3-cyclohexene-1-carboxylate synthase: ATE40_013610.
* L-Lysine <=> D-Lysine (R00460, EC 5.1.1.10). Catalysed by amino-acid racemase: ATE40_014270.
* (R)-2-Hydroxyglutarate <=> 2-Oxoglutarate (R13036, EC 1.1.-.-). Catalysed by (R)-2-hydroxyglutarate dehydrogenase: ATE40_007740.
* Glycine <=> L-Serine. 5,10-Methylenetetrahydrofolate + Glycine + H2O <=> Tetrahydrofolate + L-Serine (R00945, EC 2.1.2.1). Catalysed by glycine hydroxymethyltransferase: ATE40_015325.
* Hydroxypyruvate <=> D-Glycerate. D-Glycerate + NAD+ <=> Hydroxypyruvate + NADH + H+ (R01388, EC 1.1.1.81). Catalysed by glyoxylate/hydroxypyruvate/2-ketogluconate reductase: ATE40_020970; glyoxylate/hydroxypyruvate reductase: ghrA (ATE40_006305).
* D-Glycerate <=> 2-Phospho-D-glycerate. D-Glycerate + ATP <=> 2-Phospho-D-glycerate + ADP (R08572, EC 2.7.1.165). Catalysed by glycerate 2-kinase: ATE40_002110, ATE40_002290.
* (S)-4-Amino-5-oxopentanoate <=> 5-Aminolevulinate. 5-Aminolevulinate <=> (S)-4-Amino-5-oxopentanoate (R02272, EC 5.4.3.8). Catalysed by glutamate-1-semialdehyde 2,1-aminomutase: ATE40_000465.
* Hydroxymethylbilane <=> Uroporphyrinogen III. Hydroxymethylbilane <=> Uroporphyrinogen III + H2O (R03165, EC 4.2.1.75). Catalysed by uroporphyrinogen-III synthase: ATE40_021630.
* 2-Phosphoglycolate <=> Glycolate. 2-Phosphoglycolate + H2O <=> Glycolate + Orthophosphate (R01334, EC 3.1.3.18). Catalysed by phosphoglycolate phosphatase: ATE40_019385.
* Hydroxypyruvate <=> D-Glycerate. D-Glycerate + NADP+ <=> Hydroxypyruvate + NADPH + H+ (R01392, EC 1.1.1.79, 1.1.1.81). Catalysed by glyoxylate/hydroxypyruvate/2-ketogluconate reductase: ATE40_020970; glyoxylate/hydroxypyruvate reductase: ghrA.
* 4-Methoxy-2,2'-bipyrrole-5-carbaldehyde + 2-Undecylpyrrole <=> Undecylprodigiosin. 4-Methoxy-2,2'-bipyrrole-5-carbaldehyde + 2-Undecylpyrrole + ATP <=> Undecylprodigiosin + ADP + Orthophosphate (R11673). Catalysed by prodigiosin/undecylprodigiosin synthetase: ATE40_002225.
* Adenylyl-[sulfur-carrier protein] <=> Thiocarboxy-[sulfur-carrier protein]. [Enzyme]-S-sulfanylcysteine + Adenylyl-[sulfur-carrier protein] + Reduced acceptor <=> AMP + Thiocarboxy-[sulfur-carrier protein] + [Enzyme]-cysteine + Acceptor (R07461, EC 2.8.1.4). Catalysed by tRNA uracil 4-sulfurtransferase: ATE40_001820.
* 1-Deoxy-D-xylulose 5-phosphate + Iminoglycine + Thiocarboxy-[sulfur-carrier protein] <=> 2-[(2R,5Z)-2-Carboxy-4-methylthiazol-5(2H)-ylidene]ethyl phosphate. 1-Deoxy-D-xylulose 5-phosphate + Iminoglycine + Thiocarboxy-[sulfur-carrier protein] <=> 2-[(2R,5Z)-2-Carboxy-4-methylthiazol-5(2H)-ylidene]ethyl phosphate + Sulfur-carrier protein + 2 H2O (R10247, EC 2.8.1.10). Catalysed by thiazole synthase: ATE40_022175.
* 5-Methoxy-2-methyl-3-(all-trans-polyprenyl)benzene-1,4-diol <=> 3-Demethylubiquinol. 5-Methoxy-2-methyl-3-(all-trans-polyprenyl)benzene-1,4-diol + Reduced acceptor + Oxygen <=> 3-Demethylubiquinol + Acceptor + H2O (R12067, EC 1.14.99.60). Catalysed by 3-demethoxyubiquinol 3-hydroxylase: ubiF (ATE40_002655).
* D-Xylulose <=> D-Xylulose 5-phosphate. ATP + D-Xylulose <=> ADP + D-Xylulose 5-phosphate (R01639, EC 2.7.1.17). Catalysed by xylulokinase: ATE40_010110.
* O-Succinyl-L-homoserine <=> L-Cystathionine. O-Succinyl-L-homoserine + L-Cysteine <=> L-Cystathionine + Succinate (R03260, EC 2.5.1.48). Catalysed by cystathionine gamma-synthase: ATE40_020185.
* L-Cystathionine <=> L-Homocysteine. L-Cystathionine + H2O <=> L-Homocysteine + Ammonia + Pyruvate (R01286, EC 4.4.1.13). Catalysed by cysteine-S-conjugate beta-lyase: ATE40_017595; cysteine-S-conjugate beta-lyase: ATE40_010645.
* trans-Cinnamate <=> cis-3-(3-Carboxyethenyl)-3,5-cyclohexadiene-1,2-diol. trans-Cinnamate + Oxygen + NADH + H+ <=> cis-3-(3-Carboxyethenyl)-3,5-cyclohexadiene-1,2-diol + NAD+ (R06783, EC 1.14.12.19). Catalysed by 3-phenylpropionate/trans-cinnamate dioxygenase ferredoxin reductase component: ATE40_017075.
* L-Formylkynurenine <=> L-Kynurenine. L-Formylkynurenine + H2O <=> Formate + L-Kynurenine (R01959, EC 3.5.1.9). Catalysed by arylformamidase: ATE40_008650, ATE40_012080.
* Quinolinate <=> Nicotinate D-ribonucleotide. Nicotinate D-ribonucleotide + Diphosphate + CO2 <=> Quinolinate + 5-Phospho-alpha-D-ribose 1-diphosphate (R03348, EC 2.4.2.19). Catalysed by nicotinate-nucleotide pyrophosphorylase (carboxylating): ATE40_000450.
* Nicotinate D-ribonucleotide <=> Deamino-NAD+. ATP + Nicotinate D-ribonucleotide <=> Diphosphate + Deamino-NAD+ (R03005, EC 2.7.7.1). Catalysed by HTH-type transcriptional regulator, transcriptional repressor of NAD biosynthesis genes: ATE40_023835.
* L-Leucine <=> 4-Methyl-2-oxopentanoate. L-Leucine + 2-Oxoglutarate <=> 4-Methyl-2-oxopentanoate + L-Glutamate (R01090, EC 2.6.1.42). Catalysed by branched-chain amino acid aminotransferase: ATE40_020050.
* L-Galactose <=> L-Galactono-1,4-lactone. L-Galactose + NAD+ <=> L-Galactono-1,4-lactone + NADH + H+ (R07675, EC 1.1.1.122). Catalysed by D-threo-aldose 1-dehydrogenase: ATE40_019810.
* D-Glyceraldehyde 3-phosphate + Pyruvate <=> 1-Deoxy-D-xylulose 5-phosphate. Pyruvate + D-Glyceraldehyde 3-phosphate <=> 1-Deoxy-D-xylulose 5-phosphate + CO2 (R05636, EC 2.2.1.7). Catalysed by 1-deoxy-D-xylulose-5-phosphate synthase: ATE40_001805.
* 2-Phospho-4-(cytidine 5'-diphospho)-2-C-methyl-D-erythritol <=> 2-C-Methyl-D-erythritol 2,4-cyclodiphosphate. 2-Phospho-4-(cytidine 5'-diphospho)-2-C-methyl-D-erythritol <=> 2-C-Methyl-D-erythritol 2,4-cyclodiphosphate + CMP (R05637, EC 4.6.1.12). Catalysed by 2-C-methyl-D-erythritol 2,4-cyclodiphosphate synthase: ATE40_000680.
* Oxaloacetate <=> L-Aspartate. L-Aspartate + 2-Oxoglutarate <=> Oxaloacetate + L-Glutamate (R00355, EC 2.6.1.1). Catalysed by aspartate aminotransferase: ATE40_005350.
* Pyruvate <=> L-Alanine. L-Alanine + 2-Oxoglutarate <=> Pyruvate + L-Glutamate (R00258, EC 2.6.1.2). Catalysed by alanine-synthesizing transaminase: ATE40_013715.
* N-Acetyl-L-citrulline <=> L-Citrulline. N-Acetyl-L-citrulline + H2O <=> Acetate + L-Citrulline (R09107, EC 3.5.1.16). Catalysed by acetylornithine deacetylase: ATE40_020165.
* Indoleglycerol phosphate <=> Indole. Indoleglycerol phosphate <=> Indole + D-Glyceraldehyde 3-phosphate (R02340, EC 4.2.1.20). Catalysed by tryptophan synthase alpha chain: ATE40_010035.
* Pantetheine 4'-phosphate <=> Dephospho-CoA. ATP + Pantetheine 4'-phosphate <=> Diphosphate + Dephospho-CoA (R03035, EC 2.7.7.3). Catalysed by pantetheine-phosphate adenylyltransferase: ATE40_020450.
* Phosphoenolpyruvate + D-Erythrose 4-phosphate <=> 2-Dehydro-3-deoxy-D-arabino-heptonate 7-phosphate. Phosphoenolpyruvate + D-Erythrose 4-phosphate + H2O <=> 2-Dehydro-3-deoxy-D-arabino-heptonate 7-phosphate + Orthophosphate (R01826, EC 2.5.1.54). Catalysed by 3-deoxy-7-phosphoheptulonate synthase: ATE40_000885, ATE40_003045, ATE40_007710.
* 2-Dehydro-3-deoxy-D-arabino-heptonate 7-phosphate <=> 3-Dehydroquinate. 2-Dehydro-3-deoxy-D-arabino-heptonate 7-phosphate <=> 3-Dehydroquinate + Orthophosphate (R03083, EC 4.2.3.4). Catalysed by 3-dehydroquinate synthase: ATE40_019405.
* Acetate <=> Acetyl-CoA. ATP + Acetate + CoA <=> AMP + Diphosphate + Acetyl-CoA (R00235, EC 6.2.1.1). Catalysed by acetyl-CoA synthetase: ATE40_022255.
* 3-Amino-2-oxopropyl phosphate <=> Pyridoxine phosphate. 3-Amino-2-oxopropyl phosphate + 1-Deoxy-D-xylulose 5-phosphate <=> Pyridoxine phosphate + Orthophosphate + 2 H2O (R05838, EC 2.6.99.2). Catalysed by pyridoxine 5-phosphate synthase: ATE40_015460.
* L-4-Hydroxyphenylglycine + L-Arginine + L-Serine <=> Nocardicin G. 5 ATP + 3 L-4-Hydroxyphenylglycine + L-Arginine + L-Serine + H2O <=> 5 AMP + 5 Diphosphate + Nocardicin G + L-4-Hydroxyphenylglycyl-L-arginine (R10880). Catalysed by MbtH protein: ATE40_009000.
* 2-Dehydro-3-deoxy-D-gluconate <=> 2-Dehydro-3-deoxy-6-phospho-D-gluconate. ATP + 2-Dehydro-3-deoxy-D-gluconate <=> ADP + 2-Dehydro-3-deoxy-6-phospho-D-gluconate (R01541, EC 2.7.1.45). Catalysed by 2-dehydro-3-deoxygluconokinase: ATE40_020010.
* 5-Aminopentanal <=> 5-Aminopentanoate. 5-Aminopentanal + NAD+ + H2O <=> 5-Aminopentanoate + NADH + H+ (R12215, EC 1.2.1.19). Catalysed by aminobutyraldehyde dehydrogenase: ATE40_015345, ATE40_015370.
* IMP <=> Inosine. IMP + H2O <=> Inosine + Orthophosphate (R01126, EC 3.1.3.5). Catalysed by 5'-nucleotidase: ATE40_002700; 5'-nucleotidase / UDP-sugar diphosphatase: ushA (ATE40_002135).
* AMP <=> Adenosine. AMP + H2O <=> Adenosine + Orthophosphate (R00183, EC 3.1.3.5). Catalysed by 5'-nucleotidase: ATE40_002700; 5'-nucleotidase / UDP-sugar diphosphatase: ushA.
* Adenosine <=> Inosine. Adenosine + H2O <=> Inosine + Ammonia (R01560, EC 3.5.4.4). Catalysed by adenosine deaminase: ATE40_008115, ATE40_019840.
* Thiamin monophosphate <=> Thiamine. Thiamin monophosphate + H2O <=> Thiamine + Orthophosphate (R02135, EC 3.1.3.1). Catalysed by alkaline phosphatase: ATE40_004345, ATE40_017770.
* 2-trans,6-trans-Farnesal <=> Farnesoic acid. 2-trans,6-trans-Farnesal + NAD+ + H2O <=> Farnesoic acid + NADH + H+ (R08146, EC 1.2.1.3). Catalysed by aldehyde dehydrogenase (NAD+): ATE40_008415.
* 3-Ureidopropionate <=> beta-Alanine. 3-Ureidopropionate + H2O <=> beta-Alanine + CO2 + Ammonia (R00905, EC 3.5.1.6). Catalysed by beta-ureidopropionase: ATE40_016260.
* (R)-3-Ureidoisobutyrate <=> (R)-3-Amino-2-methylpropanoate. (R)-3-Ureidoisobutyrate + H2O <=> (R)-3-Amino-2-methylpropanoate + CO2 + Ammonia (R04666, EC 3.5.1.6). Catalysed by beta-ureidopropionase: ATE40_016260.
* Carbamoyl phosphate <=> N-Carbamoyl-L-aspartate. Carbamoyl phosphate + L-Aspartate <=> Orthophosphate + N-Carbamoyl-L-aspartate (R01397, EC 2.1.3.2). Catalysed by aspartate carbamoyltransferase catalytic subunit: ATE40_023100; aspartate carbamoyltransferase regulatory subunit: ATE40_023095.
* N-Carbamoyl-L-aspartate <=> (S)-Dihydroorotate. (S)-Dihydroorotate + H2O <=> N-Carbamoyl-L-aspartate (R01993, EC 3.5.2.3). Catalysed by dihydroorotase: ATE40_018235.
* 7,8-Diaminononanoate <=> Dethiobiotin. ATP + 7,8-Diaminononanoate + CO2 <=> ADP + Orthophosphate + Dethiobiotin (R03182, EC 6.3.3.3). Catalysed by dethiobiotin synthetase: ATE40_003205.
* Dethiobiotin <=> Biotin. Dethiobiotin + Sulfur donor + 2 S-Adenosyl-L-methionine + 2 e- + 2 H+ <=> Biotin + 2 L-Methionine + 2 5'-Deoxyadenosine (R01078, EC 2.8.1.6). Catalysed by biotin synthase: ATE40_003190.
* UDP-L-Ara4O <=> UDP-L-Ara4N. UDP-L-Ara4O + L-Glutamate <=> UDP-L-Ara4N + 2-Oxoglutarate (R07659, EC 2.6.1.87). Catalysed by UDP-4-amino-4-deoxy-L-arabinose-oxoglutarate aminotransferase: ATE40_007620.
* D-Glucose 1-phosphate <=> ADP-glucose. ATP + D-Glucose 1-phosphate <=> Diphosphate + ADP-glucose (R00948, EC 2.7.7.27). Catalysed by glucose-1-phosphate adenylyltransferase: ATE40_019595.
* (Gal)1 (GlcNAc)2 (S)1 <=> (Gal)1 (GlcNAc)1 (S)1. G13074 + H2O <=> G01391 + N-Acetyl-D-glucosamine (R07809, EC 3.2.1.52). Catalysed by hexosaminidase: ATE40_002740.
* (Gal)1 (GlcNAc)2 (S)2 <=> (Gal)1 (GlcNAc)1 (S)1. G13073 + H2O <=> G01391 + N-Acetyl-D-glucosamine 6-sulfate (R07810, EC 3.2.1.52). Catalysed by hexosaminidase: ATE40_002740.
* S-Adenosyl-L-homocysteine <=> S-Ribosyl-L-homocysteine. S-Adenosyl-L-homocysteine + H2O <=> S-Ribosyl-L-homocysteine + Adenine (R00194, EC 3.2.2.9). Catalysed by adenosylhomocysteine nucleosidase: ATE40_000495.
* S-Ribosyl-L-homocysteine <=> L-Homocysteine. S-Ribosyl-L-homocysteine <=> (S)-4,5-Dihydroxypentane-2,3-dione + L-Homocysteine (R01291, EC 4.4.1.21). Catalysed by S-ribosylhomocysteine lyase: ATE40_000825.
* 7,8-Dihydroneopterin 3'-triphosphate <=> 6-Pyruvoyltetrahydropterin. 7,8-Dihydroneopterin 3'-triphosphate <=> 6-Pyruvoyltetrahydropterin + Triphosphate (R04286, EC 4.2.3.12). Catalysed by 6-pyruvoyltetrahydropterin/6-carboxytetrahydropterin synthase: ATE40_000605.
* dTMP <=> dTDP. ATP + dTMP <=> ADP + dTDP (R02094, EC 2.7.4.9). Catalysed by dTMP kinase: ATE40_006120.
* (2R)-3-Sulfolactate <=> 3-Sulfopyruvate. (2R)-3-Sulfolactate + NAD+ <=> 3-Sulfopyruvate + NADH + H+ (R07136, EC 1.1.1.37). Catalysed by malate dehydrogenase: ATE40_022745.
* L-Aspartate 4-semialdehyde <=> L-2,4-Diaminobutanoate. L-Glutamate + L-Aspartate 4-semialdehyde <=> 2-Oxoglutarate + L-2,4-Diaminobutanoate (R06977, EC 2.6.1.76). Catalysed by diaminobutyrate-2-oxoglutarate transaminase: ATE40_008800.
* D-glycero-beta-D-manno-Heptose 1,7-bisphosphate <=> D-glycero-beta-D-manno-Heptose 1-phosphate. D-glycero-beta-D-manno-Heptose 1,7-bisphosphate + H2O <=> D-glycero-beta-D-manno-Heptose 1-phosphate + Orthophosphate (R05647, EC 3.1.3.82). Catalysed by D-glycero-D-manno-heptose 1,7-bisphosphate phosphatase: ATE40_016035.
* L-Aspartate <=> Iminoaspartate. L-Aspartate + Oxygen <=> Iminoaspartate + Hydrogen peroxide (R00481, EC 1.4.3.16). Catalysed by L-aspartate oxidase: ATE40_015515.
* 3-Oxopropanoate <=> Acetyl-CoA. 3-Oxopropanoate + CoA + NAD+ <=> Acetyl-CoA + CO2 + NADH + H+ (R00705, EC 1.2.1.18, 1.2.1.27). Catalysed by malonate-semialdehyde dehydrogenase (acetylating) / methylmalonate-semialdehyde dehydrogenase: ATE40_019695, ATE40_023490.
* 3-Oxopropanoate <=> Acetyl-CoA. 3-Oxopropanoate + CoA + NADP+ <=> Acetyl-CoA + CO2 + NADPH + H+ (R00706, EC 1.2.1.18). Catalysed by malonate-semialdehyde dehydrogenase (acetylating) / methylmalonate-semialdehyde dehydrogenase: ATE40_019695, ATE40_023490.
* Reduced FMN <=> FMN. Reduced FMN + NAD+ <=> FMN + NADH + H+ (R05705, EC 1.5.1.36). Catalysed by flavin reductase (NADH): ATE40_023635.
* L-Arginine <=> N2-Succinyl-L-arginine. Succinyl-CoA + L-Arginine <=> CoA + N2-Succinyl-L-arginine (R00832, EC 2.3.1.109). Catalysed by arginine N-succinyltransferase: ATE40_010915.
* 3-Aminopropanal <=> beta-Alanine. 3-Aminopropanal + NAD+ + H2O <=> beta-Alanine + NADH + H+ (R00904, EC 1.2.1.3). Catalysed by aldehyde dehydrogenase (NAD+): ATE40_008415.
* 8-Amino-7-(carboxyamino)nonanoate <=> Dethiobiotin. 8-Amino-7-(carboxyamino)nonanoate + ATP <=> Dethiobiotin + ADP + Orthophosphate (R12934, EC 6.3.3.3). Catalysed by dethiobiotin synthetase: ATE40_003205.
* L-Serine + L-Homocysteine <=> L-Cystathionine. L-Serine + L-Homocysteine <=> L-Cystathionine + H2O (R01290, EC 4.2.1.22). Catalysed by cystathionine beta-synthase: ATE40_004840.
* N4-Acetylaminobutanal <=> 4-Acetamidobutanoate. N4-Acetylaminobutanal + NAD+ + H2O <=> 4-Acetamidobutanoate + NADH + H+ (R05050, EC 1.2.1.3). Catalysed by aldehyde dehydrogenase (NAD+): ATE40_008415.
* Putrescine <=> gamma-L-Glutamylputrescine. ATP + L-Glutamate + Putrescine <=> ADP + Orthophosphate + gamma-L-Glutamylputrescine (R07414, EC 6.3.1.11). Catalysed by gamma-glutamylputrescine synthase: ATE40_006930.
* (S)-Malate <=> Pyruvate + CO2. (S)-Malate + NADP+ <=> Pyruvate + CO2 + NADPH + H+ (R00216, EC 1.1.1.40). Catalysed by malate dehydrogenase (oxaloacetate-decarboxylating)(NADP+): ATE40_014575.
* D-erythro-3-Methylmalate <=> 2-Oxobutanoate. 2-Oxobutanoate + CO2 + NADH + H+ <=> D-erythro-3-Methylmalate + NAD+ (R00994, EC 1.1.1.85). Catalysed by 3-isopropylmalate dehydrogenase: ATE40_000275.
* sn-Glycerol 3-phosphate <=> 1-Acyl-sn-glycerol 3-phosphate. sn-Glycerol 3-phosphate + Acyl-CoA <=> 1-Acyl-sn-glycerol 3-phosphate + CoA (R00851, EC 2.3.1.15). Catalysed by glycerol-3-phosphate O-acyltransferase: ATE40_018705.
* GMP <=> Guanosine. GMP + H2O <=> Guanosine + Orthophosphate (R01227, EC 3.1.3.5). Catalysed by 5'-nucleotidase: ATE40_002700; 5'-nucleotidase / UDP-sugar diphosphatase: ushA.
* D-glycero-alpha-D-manno-Heptose 1,7-bisphosphate <=> D-glycero-alpha-D-manno-Heptose 1-phosphate. D-glycero-alpha-D-manno-Heptose 1,7-bisphosphate + H2O <=> D-glycero-alpha-D-manno-Heptose 1-phosphate + Orthophosphate (R09771, EC 3.1.3.83). Catalysed by D-glycero-D-manno-heptose 1,7-bisphosphate phosphatase: ATE40_016035.
* 1,6-Anhydro-N-acetyl-beta-muramate <=> N-Acetylmuramic acid 6-phosphate. ATP + 1,6-Anhydro-N-acetyl-beta-muramate + H2O <=> ADP + N-Acetylmuramic acid 6-phosphate (R12755, EC 2.7.1.170). Catalysed by anhydro-N-acetylmuramic acid kinase: ATE40_007950.
* Prephenate <=> L-Arogenate. Oxaloacetate + L-Arogenate <=> L-Aspartate + Prephenate (R01731, EC 2.6.1.57). Catalysed by aromatic-amino-acid transaminase: ATE40_012070, ATE40_018625.
* L-Ornithine <=> D-Ornithine (R00672, EC 5.1.1.10). Catalysed by amino-acid racemase: ATE40_014270.
* L-Arogenate <=> L-Phenylalanine. L-Arogenate <=> L-Phenylalanine + H2O + CO2 (R00691, EC 4.2.1.51). Catalysed by chorismate mutase / prephenate dehydratase: ATE40_000895.
* O-Acetyl-L-serine + Hydrogen sulfide <=> L-Cysteine. O-Acetyl-L-serine + Hydrogen sulfide <=> L-Cysteine + Acetate (R00897, EC 2.5.1.47). Catalysed by cysteine synthase: ATE40_001940, ATE40_014440.
* Hexadecanoic acid <=> Palmitoyl-CoA. ATP + Hexadecanoic acid + CoA <=> AMP + Palmitoyl-CoA + Diphosphate (R01280, EC 6.2.1.3). Catalysed by long-chain-fatty-acid---CoA ligase: ATE40_000290, ATE40_009030, ATE40_010485.
* Ubiquinone + NADH + H+ => Ubiquinol + NAD+. Ubiquinone + NADH + H+ + 4 H+ <=> Ubiquinol + NAD+ + 4 H+ (R11945, EC 7.1.1.2). Catalysed by NADH-quinone oxidoreductase subunit M: ATE40_013650; NADH-quinone oxidoreductase subunit N: ATE40_013645.
* D-Ribose 5-phosphate <=> 5-Phospho-alpha-D-ribose 1-diphosphate. ATP + D-Ribose 5-phosphate <=> AMP + 5-Phospho-alpha-D-ribose 1-diphosphate (R01049, EC 2.7.6.1). Catalysed by ribose-phosphate pyrophosphokinase: ATE40_006610.
* 2-Oxoadipate <=> Glutaryl-CoA. 2-Oxoadipate + CoA + NAD+ <=> Glutaryl-CoA + CO2 + NADH + H+ (R01933, EC 1.2.1.-). Catalysed by dihydrolipoyl dehydrogenase: ATE40_017300, ATE40_020135; 2-oxoglutarate dehydrogenase E2 component (dihydrolipoamide succinyltransferase): ATE40_002905.
* Malonyl-[acyl-carrier protein] + Hexadecanoyl-[acp] <=> 3-Oxostearoyl-[acp]. Hexadecanoyl-[acp] + Malonyl-[acyl-carrier protein] <=> 3-Oxostearoyl-[acp] + Acyl-carrier protein + CO2 (R07762, EC 2.3.1.179, 2.3.1.41). Catalysed by 3-oxoacyl-[acyl-carrier-protein] synthase I: ATE40_014000; 3-oxoacyl-[acyl-carrier-protein] synthase II: ATE40_005445, ATE40_006105.
* 3-Oxostearoyl-[acp] <=> (3R)-3-Hydroxyoctadecanoyl-[acyl-carrier protein]. 3-Oxostearoyl-[acp] + NADPH + H+ <=> (3R)-3-Hydroxyoctadecanoyl-[acyl-carrier protein] + NADP+ (R07763, EC 1.1.1.100). Catalysed by 3-oxoacyl-[acyl-carrier protein] reductase: fabG, ATE40_008410, ATE40_011730, ATE40_015880, ATE40_018535, ATE40_021345, ATE40_023575.
* (3R)-3-Hydroxyoctadecanoyl-[acyl-carrier protein] <=> (2E)-Octadecenoyl-[acp]. (3R)-3-Hydroxyoctadecanoyl-[acyl-carrier protein] <=> (2E)-Octadecenoyl-[acp] + H2O (R07764, EC 2.3.1.-, 4.2.1.-). Catalysed by 3-hydroxyacyl-[acyl-carrier-protein] dehydratase: ATE40_008690, ATE40_016160.
* Octanoic acid <=> [Lipoyl-carrier protein E2]-N6-octanoyl-L-lysine. ATP + Octanoic acid + Lipoyl-carrier protein E2 <=> [Lipoyl-carrier protein E2]-N6-octanoyl-L-lysine + AMP + Diphosphate (R12429, EC 6.3.1.20). Catalysed by lipoate---protein ligase: lplA (ATE40_007660).
* Retinol <=> Retinal. Retinol + NAD+ <=> Retinal + NADH + H+ (R02124, EC 1.1.1.1). Catalysed by S-(hydroxymethyl)glutathione dehydrogenase / alcohol dehydrogenase: ATE40_004480; alcohol dehydrogenase, propanol-preferring: ATE40_008725.
* CoA <=> Acyl-carrier protein. CoA + Apo-[acyl-carrier protein] <=> Adenosine 3',5'-bisphosphate + Acyl-carrier protein (R01625, EC 2.7.8.7). Catalysed by holo-[acyl-carrier protein] synthase: acpS (ATE40_015455); enterobactin synthetase component D / holo-[acyl-carrier protein] synthase: ATE40_012600.
* Acetoacetyl-CoA <=> Acetoacetate. Succinyl-CoA + Acetoacetate <=> Succinate + Acetoacetyl-CoA (R00410, EC 2.8.3.5). Catalysed by 3-oxoacid CoA-transferase subunit A: ATE40_023375; 3-oxoacid CoA-transferase subunit B: ATE40_023380.
* (S)-3-Hydroxybutanoyl-CoA <=> (R)-3-Hydroxybutanoyl-CoA (R03276, EC 5.1.2.3). Catalysed by 3-hydroxyacyl-CoA dehydrogenase / enoyl-CoA hydratase / 3-hydroxybutyryl-CoA epimerase: ATE40_014050; 3-hydroxyacyl-CoA dehydrogenase / enoyl-CoA hydratase / 3-hydroxybutyryl-CoA epimerase / enoyl-CoA isomerase: ATE40_022030.
* Crotonoyl-CoA <=> Butanoyl-CoA. Butanoyl-CoA + NAD+ <=> Crotonoyl-CoA + NADH + H+ (R01171, EC 1.3.1.44). Catalysed by enoyl-[acyl-carrier protein] reductase / trans-2-enoyl-CoA reductase (NAD+): ATE40_006405.
* 3-Oxopropanoate <=> beta-Alanine. L-Alanine + 3-Oxopropanoate <=> Pyruvate + beta-Alanine (R00907, EC 2.6.1.18). Catalysed by beta-alanine--pyruvate transaminase: ATE40_023495.
* 3-Oxopropanoate <=> beta-Alanine. beta-Alanine + 2-Oxoglutarate <=> 3-Oxopropanoate + L-Glutamate (R00908, EC 2.6.1.19). Catalysed by 4-aminobutyrate aminotransferase: ATE40_017895.
* Propanoyl-CoA <=> Propanoyl phosphate. Propanoyl-CoA + Orthophosphate <=> Propanoyl phosphate + CoA (R00921, EC 2.3.1.8). Catalysed by phosphate acetyltransferase: ATE40_013750.
* Propanoyl-CoA <=> 2-Methylacetoacetyl-CoA. Propanoyl-CoA + Acetyl-CoA <=> CoA + 2-Methylacetoacetyl-CoA (R00927, EC 2.3.1.16). Catalysed by acetyl-CoA acyltransferase: ATE40_014055, fadA.
* Fumarate <=> L-Aspartate. L-Aspartate <=> Fumarate + Ammonia (R00490, EC 4.3.1.1). Catalysed by aspartate ammonia-lyase: ATE40_022400.
* L-Glutamate <=> L-Glutamine. L-Glutamine + H2O <=> L-Glutamate + Ammonia (R00256, EC 3.5.1.2, 6.3.5.5). Catalysed by glutaminase: ATE40_017435; carbamoyl-phosphate synthase large subunit: ATE40_000130; carbamoyl-phosphate synthase small subunit: ATE40_000125.
* 2-Oxoglutaramate <=> 2-Oxoglutarate. 2-Oxoglutaramate + H2O <=> 2-Oxoglutarate + Ammonia (R00269, EC 3.5.1.3). Catalysed by omega-amidase: ATE40_001025.
* L-Glutamate <=> D-Glutamate (R00260, EC 5.1.1.3). Catalysed by glutamate racemase: ATE40_020095.
* 2-Oxoglutarate <=> L-Glutamate. 2 L-Glutamate + NADP+ <=> L-Glutamine + 2-Oxoglutarate + NADPH + H+ (R00114, EC 1.4.1.13). Catalysed by glutamate synthase (NADPH) large chain: ATE40_018070; glutamate synthase (NADPH) small chain: ATE40_018075.
* L-Glutamate <=> (S)-1-Pyrroline-5-carboxylate. (S)-1-Pyrroline-5-carboxylate + NAD+ + 2 H2O <=> L-Glutamate + NADH + H+ (R00707, EC 1.2.1.88). Catalysed by RHH-type transcriptional regulator, proline utilization regulon repressor / proline dehydrogenase / delta 1-pyrroline-5-carboxylate dehydrogenase: putA.
* 2-Oxoglutarate <=> L-Glutamate. L-Glutamate + NAD+ + H2O <=> 2-Oxoglutarate + Ammonia + NADH + H+ (R00243, EC 1.4.1.3). Catalysed by glutamate dehydrogenase (NAD(P)+): ATE40_009025.
* Glyoxylate <=> 2-Hydroxy-3-oxopropanoate. 2 Glyoxylate <=> 2-Hydroxy-3-oxopropanoate + CO2 (R00013, EC 4.1.1.47). Catalysed by tartronate-semialdehyde synthase: ATE40_002270.
* Glyoxylate <=> Glycolate. Glycolate + NADP+ <=> Glyoxylate + NADPH + H+ (R00465, EC 1.1.1.79). Catalysed by glyoxylate/hydroxypyruvate/2-ketogluconate reductase: ATE40_020970; glyoxylate/hydroxypyruvate reductase: ghrA.
* (4R)-4-Hydroxy-2-oxoglutarate <=> L-erythro-4-Hydroxyglutamate. L-erythro-4-Hydroxyglutamate + 2-Oxoglutarate <=> (4R)-4-Hydroxy-2-oxoglutarate + L-Glutamate (R05052, EC 2.6.1.1). Catalysed by aspartate aminotransferase: ATE40_005350.
* L-erythro-4-Hydroxyglutamate <=> L-1-Pyrroline-3-hydroxy-5-carboxylate. L-1-Pyrroline-3-hydroxy-5-carboxylate + NAD+ + 2 H2O <=> L-erythro-4-Hydroxyglutamate + NADH + H+ (R04444, EC 1.2.1.88). Catalysed by RHH-type transcriptional regulator, proline utilization regulon repressor / proline dehydrogenase / delta 1-pyrroline-5-carboxylate dehydrogenase: putA.
* L-erythro-4-Hydroxyglutamate <=> L-1-Pyrroline-3-hydroxy-5-carboxylate. L-1-Pyrroline-3-hydroxy-5-carboxylate + NADP+ + 2 H2O <=> L-erythro-4-Hydroxyglutamate + NADPH + H+ (R04445, EC 1.2.1.88). Catalysed by RHH-type transcriptional regulator, proline utilization regulon repressor / proline dehydrogenase / delta 1-pyrroline-5-carboxylate dehydrogenase: putA.
* L-erythro-4-Hydroxyglutamate <=> L-4-Hydroxyglutamate semialdehyde. L-erythro-4-Hydroxyglutamate + NADH + H+ <=> L-4-Hydroxyglutamate semialdehyde + NAD+ + H2O (R05051, EC 1.2.1.88). Catalysed by RHH-type transcriptional regulator, proline utilization regulon repressor / proline dehydrogenase / delta 1-pyrroline-5-carboxylate dehydrogenase: putA.
* Pyridoxine <=> Pyridoxine phosphate. ATP + Pyridoxine <=> ADP + Pyridoxine phosphate (R01909, EC 2.7.1.35). Catalysed by pyridoxine kinase: ATE40_007975, ATE40_009420.
* Hydroxypyruvate <=> 2-Hydroxy-3-oxopropanoate (R01394, EC 5.3.1.22). Catalysed by hydroxypyruvate isomerase: ATE40_002275.
* Glycine <=> L-Threonine. L-Threonine <=> Glycine + Acetaldehyde (R00751, EC 4.1.2.48). Catalysed by threonine aldolase: ATE40_005090.
* Ammonia <=> Carbamoyl phosphate. ATP + Ammonia + HCO3- <=> ADP + Carbamoyl phosphate + H2O (R00150, EC 2.7.2.2). Catalysed by carbamate kinase: ATE40_002330.
* Pyruvate <=> (S)-Lactate. (S)-Lactate + 2 Ferricytochrome c <=> Pyruvate + 2 Ferrocytochrome c + 2 H+ (R00196, EC 1.1.2.3). Catalysed by L-lactate dehydrogenase (cytochrome): lldD (ATE40_016580).
* Acetate <=> Acetyl adenylate. ATP + Acetate <=> Diphosphate + Acetyl adenylate (R00316, EC 6.2.1.1). Catalysed by acetyl-CoA synthetase: ATE40_022255.
* Acetyl adenylate <=> Acetyl-CoA. Acetyl adenylate + CoA <=> AMP + Acetyl-CoA (R00236, EC 6.2.1.1). Catalysed by acetyl-CoA synthetase: ATE40_022255.
* Acetaldehyde <=> Acetate. Acetaldehyde + NAD+ + H2O <=> Acetate + NADH + H+ (R00710, EC 1.2.1.3). Catalysed by aldehyde dehydrogenase (NAD+): ATE40_008415; alcohol / (R,R)-butanediol / aldehyde dehydrogenase: ATE40_008875.

The pathway described above: Metabolic pathways - Serratia surfactantfaciens
KEGG pathway ssur01100
